Lipopolysaccharide biosynthesis in Campylobacter jejuni subsp jejuni 04199
Subsystem of AGORA2 Campylobacter jejuni subsp jejuni 04199, a genome-scale metabolic model of Campylobacter jejuni subsp jejuni 04199, version 2.01. It holds 30 reactions and 20 genes.

reaction | equation | compartment | EC | gene rule | PMID
KDOPSr: 3-deoxy-D-manno-octulosonic-acid 8-phosphate synthease, reversible | D-Arabinose 5-phosphate + Water + Phosphoenolpyruvate <-> 3-Deoxy-D-manno-octulosonate 8-phosphate + hydrogenphosphate | cytosol | 2.5.1.55 | CJMHH5_RS07415 | -
KDOPP: 3-deoxy-manno-octulosonate-8-phosphatase | Water + 3-Deoxy-D-manno-octulosonate 8-phosphate -> 3-Deoxy-D-manno-2-octulosonate + hydrogenphosphate | cytosol | 3.1.3.45 | WP_002858506.1 or CJMHH5_RS08410 | -
KDOCT2: 3-deoxy-manno-octulosonate cytidylyltransferase | CTP + 3-Deoxy-D-manno-2-octulosonate -> CMP-3-deoxy-D-manno-octulosonate + Diphosphate | cytosol | 2.7.7.38 | (CJMHH5_RS08225 or WP_002852502.1) or (WP_002869557.1 or CJMHH5_RS06830) | -
CDOSKT: 3-deoxy-D-manno-octulosonic acid transferase | CMP-3-deoxy-D-manno-octulosonate + KDO-lipid IV(A) <-> CMP + proton + KDO(2)-lipid IV(A) | cytosol | 2.4.99.13 | - | -
EDTXS1: Endotoxin Synthesis (lauroyl transferase) | Dodecanoyl-ACP (n-C12:0ACP) + KDO(2)-lipid IV(A) -> acyl carrier protein + KDO(2)-lipid IV(A) with laurate | cytosol | 2.3.1.- | WP_002858051.1 or CJMHH5_RS05720 | -
EDTXS2: Endotoxin Synthesis (myristoyl transferase) | KDO(2)-lipid IV(A) with laurate + Myristoyl-ACP (n-C14:0ACP) -> acyl carrier protein + KDO(2)-lipid (A) | cytosol | 2.3.1.- | - | -
HEPT1: heptosyltransferase I (LPS core synthesis) | ADP-L-glycero-D-manno-heptose + KDO(2)-lipid (A) -> ADP + proton + heptosyl-kdo2-lipidA | cytosol | 2.4.1.- | CJMHH5_RS05725 | -
HEPT2: heptosyltransferase II (LPS core synthesis) | ADP-L-glycero-D-manno-heptose + heptosyl-kdo2-lipidA -> ADP + proton + heptosyl-heptosyl-kdo2-lipidA | cytosol | 2.4.1.- | CJMHH5_RS00770 | -
HEPK1: LPS heptose kinase I (LPS core synthesis) | ATP + heptosyl-heptosyl-kdo2-lipidA -> ADP + proton + phospho-heptosyl-heptosyl-kdo2-lipidA | cytosol | 2.7.1.166 | - | -
HEPT3: heptosyltransferase III (LPS core synthesis) | ADP-L-glycero-D-manno-heptose + phospho-heptosyl-heptosyl-kdo2-lipidA -> ADP + proton + heptosyl-phospho-heptosyl-heptosyl-kdo2-lipidA | cytosol | 2.4.1.- | - | -
HEPK2: LPS heptose kinase II (LPS core synthesis) | ATP + heptosyl-phospho-heptosyl-heptosyl-kdo2-lipidA -> ADP + proton + phospho-heptosyl-phospho-heptosyl-heptosyl-kdo2-lipidA | cytosol | 2.7.1.167 | - | -
MOAT3C: 3-deoxy-D-manno-octulosonic acid transferase III (LPS core biosynthesis) | CMP-3-deoxy-D-manno-octulosonate + phospho-heptosyl-phospho-heptosyl-heptosyl-kdo2-lipidA -> CMP + proton + kdo-phospho-heptosyl-phospho-heptosyl-heptosyl-kdo2-lipidA | cytosol | 2.4.99.12 | - | -
RHAT1: rhamnosyltransferase I (LPS core biosynthesis) | dTDP-L-rhamnose + kdo-phospho-heptosyl-phospho-heptosyl-heptosyl-kdo2-lipidA -> dTDP + proton + inner core oligosaccharide lipid A (E coli) | cytosol | 2.4.1.- | - | -
GLCTR1: glucosyltransferase I (LPS core synthesis) | inner core oligosaccharide lipid A (E coli) + UDPglucose -> glucosyl-inner core oligosaccharide lipid A + proton + UDP | cytosol | 2.4.1.- | - | -
GALT1: galactosyltransferase I (LPS core synthesis) | glucosyl-inner core oligosaccharide lipid A + UDPglucose -> galactosyl-glucosyl-inner core oligosaccharide lipid A + proton + UDP | cytosol | 2.4.1.- | - | -
GLCTR2: glucosyltransferase II (LPS core synthesis) | galactosyl-glucosyl-inner core oligosaccharide lipid A + UDPglucose -> glucosyl-galactosyl-glucosyl-inner core oligosaccharide lipid A + proton + UDP | cytosol | 2.4.1.- | - | -
GLCTR3: glucosyltransferase III (LPS core synthesis) | glucosyl-galactosyl-glucosyl-inner core oligosaccharide lipid A + UDPglucose -> glucosyl-glucosyl-galactosyl-glucosyl-inner core oligosaccharide lipid A + proton + UDP | cytosol | 2.4.1.- | - | -
HEPT4: heptosyltransferase IV (LPS core synthesis) | ADP-L-glycero-D-manno-heptose + glucosyl-glucosyl-galactosyl-glucosyl-inner core oligosaccharide lipid A -> ADP + core oligosaccharide lipid A + proton | cytosol | 2.4.1.56 | - | -
MOAT: 3-deoxy-D-manno-octulosonic acid transferase | CMP-3-deoxy-D-manno-octulosonate + 2,3,23-Tetrakis(beta-hydroxymyristoyl)-D-glucosaminyl-1,6-beta-D-glucosamine 1,4-bisphosphate -> CMP + proton + KDO-lipid IV(A) | cytosol | 2.4.99.12 | - | -
S7PIr: sedoheptulose 7-phosphate isomerase (reversible) | Sedoheptulose 7-phosphate <-> D-Glycero-D-manno-heptose 7-phosphate | cytosol | 5.3.1.- | - | -
GMHEPK: D-glycero-D-manno-heptose 7-phosphate kinase | ATP + D-Glycero-D-manno-heptose 7-phosphate -> ADP + D-Glycero-D-manno-heptose 1,7-bisphosphate + proton | cytosol | 2.7.1.167, 2.7.7.70 | - | -
GMHEPPA: D-glycero-D-manno-heptose 1,7-bisphosphate phosphatase | D-Glycero-D-manno-heptose 1,7-bisphosphate + Water -> D-Glycero-D-manno-heptose 1-phosphate + hydrogenphosphate | cytosol | 3.1.3.82, 3.1.3.83 | CJMHH5_RS00750 | -
GMHEPAT: D-glycero-D-manno-hepose 1-phosphate adenyltransferase | ATP + D-Glycero-D-manno-heptose 1-phosphate + proton -> ADP-D-glycero-D-manno-heptose + Diphosphate | cytosol | 2.7.1.167, 2.7.7.70 | - | -
AGMHE: ADP-D-glycero-D-manno-heptose epimerase | ADP-D-glycero-D-manno-heptose -> ADP-L-glycero-D-manno-heptose | cytosol | 5.1.3.20 | CJMHH5_RS00755 | -
TDPDRRr: dTDP-4-dehydrorhamnose reductase, reversible | dTDP-4-dehydro-6-deoxy-L-mannose(2-) + proton + Nicotinamide adenine dinucleotide phosphate - reduced <-> dTDP-L-rhamnose + Nicotinamide adenine dinucleotide phosphate | cytosol | 1.1.1.133 | - | -
UHGADA: UDP-3-O-acetylglucosamine deacetylase | Water + UDP-3-O-(3-hydroxytetradecanoyl)-N-acetylglucosamine -> Acetate + UDP-3-O-(3-hydroxytetradecanoyl)-D-glucosamine | cytosol | 3.5.1.108 | WP_002859351.1 or CJMHH5_RS04690 | -
U23GAAT: UDP-3-O-(3-hydroxymyristoyl)glucosamine acyltransferase | (R)-3-Hydroxytetradecanoyl-[acyl-carrier protein] + UDP-3-O-(3-hydroxytetradecanoyl)-D-glucosamine -> acyl carrier protein + proton + UDP-2,3-bis(3-hydroxytetradecanoyl)glucosamine | cytosol | 2.3.1.191 | CJMHH5_RS08615 | -
LPADSS: Lipid A disaccaride synthase | 2,3-Bis(3-hydroxytetradecanoyl)-beta-D-glucosaminyl 1-phosphate + UDP-2,3-bis(3-hydroxytetradecanoyl)glucosamine -> proton + Lipid A Disaccharide + UDP | cytosol | 2.4.1.182 | WP_002858730.1 or CJMHH5_RS05290 | -
TDSK: Tetraacyldisaccharide 4kinase | ATP + Lipid A Disaccharide -> ADP + proton + 2,3,23-Tetrakis(beta-hydroxymyristoyl)-D-glucosaminyl-1,6-beta-D-glucosamine 1,4-bisphosphate | cytosol | 2.7.1.130 | WP_002852582.1 or CJMHH5_RS08235 | -
USHD: UDP-sugar hydrolase | Water + UDP-2,3-bis(3-hydroxytetradecanoyl)glucosamine -> 2 proton + 2,3-Bis(3-hydroxytetradecanoyl)-beta-D-glucosaminyl 1-phosphate + UMP | cytosol | 3.6.1.45 | - | -